Cardiolipin Biosynthesis CL(i-13:0/i-12:0/i-20:0/a-25:0)[rac] (SMP0555029)

Organism: Bos taurus
Category: Metabolite Pathway / Metabolic
Propagated by homology from SMP0376793

Summary
Cardiolipin (CL) is an important component of the inner mitochondrial membrane where it constitutes about 20% of the total lipid composition. It is essential for the optimal function of numerous enzymes that are involved in mitochondrial energy metabolism (Wikipedia). Cardiolipin biosynthesis occurs mainly in the mitochondria, but there also exists an alternative synthesis route for CDP-diacylglycerol that takes place in the endoplasmic reticulum. This second route may supplement this pathway. All membrane-localized enzymes are coloured dark green in the image. First, dihydroxyacetone phosphate (or glycerone phosphate) from glycolysis is used by the cytosolic enzyme glycerol-3-phosphate dehydrogenase [NAD(+)] to synthesize sn-glycerol 3-phosphate. Second, the mitochondrial outer membrane enzyme glycerol-3-phosphate acyltransferase esterifies an acyl-group to the sn-1 position of sn-glycerol 3-phosphate to form 1-acyl-sn-glycerol 3-phosphate (lysophosphatidic acid or LPA). Third, the enzyme 1-acyl-sn-glycerol-3-phosphate acyltransferase converts LPA into phosphatidic acid (PA or 1,2-diacyl-sn-glycerol 3-phosphate) by esterifying an acyl-group to the sn-2 position of the glycerol backbone. PA is then transferred to the inner mitochondrial membrane to continue cardiolipin synthesis. Fourth, magnesium-dependent phosphatidate cytidylyltransferase catalyzes the conversion of PA into CDP-diacylglycerol. Fifth, CDP-diacylglycerol--glycerol-3-phosphate 3-phosphatidyltransferase synthesizes phosphatidylglycerophosphate (PGP). Sixth, phosphatidylglycerophosphatase and protein-tyrosine phosphatase dephosphorylates PGP to form phosphatidylglycerol (PG). Last, cardiolipin synthase catalyzes the synthesis of cardiolipin by transferring a phosphatidyl group from a second CDP-diacylglycerol to PG. It requires a divalent metal cation cofactor.

Proteins
Glycerol-3-phosphate dehydrogenase [NAD(+)], cytoplasmic (GPD1, Q5EA88); Glycerol-3-phosphate dehydrogenase [NAD(+)], cytoplasmic (GPD1, Q2HJE6); Phosphatidate cytidylyltransferase 2 (CDS2, A0JNC1); CDP-diacylglycerol--glycerol-3-phosphate 3-phosphatidyltransferase, mitochondrial (PGS1, Q2KJ28); Glycerol-3-phosphate acyltransferase; 1-Acyl-sn-glycerol-3-phosphate acyltransferase epsilon; Phosphatidylglycerophosphatase and protein-tyrosine phosphatase 1; Cardiolipin synthase

Genes in the diagram
GPAM, AGPAT4, PTPMT1, CRLS1

Metabolites
CDP-DG(i-13:0/i-12:0); CDP-DG(i-20:0/a-25:0); Coenzyme A; Cytidine monophosphate; Cytidine triphosphate; Dihydroxyacetone phosphate; Glycerol 3-phosphate; Hydrogen Ion; Isododecanoyl-CoA; Isotridecanoyl-CoA; LysoPA(i-13:0/0:0); NAD; NADH; PA(i-13:0/i-12:0); PG(16:0/16:0); PGP(i-13:0/i-12:0); Phosphate; Pyrophosphate; Water

Reactions among these elements
1. Dihydroxyacetone phosphate + NADH => Glycerol 3-phosphate + NAD; catalyst: Glycerol-3-phosphate dehydrogenase [NAD(+)], cytoplasmic (GPD1)
2. Isotridecanoyl-CoA + Glycerol 3-phosphate => Coenzyme A + LysoPA(i-13:0/0:0); catalyst: Glycerol-3-phosphate acyltransferase
3. LysoPA(i-13:0/0:0) + Isododecanoyl-CoA => PA(i-13:0/i-12:0) + Coenzyme A; catalyst: 1-Acyl-sn-glycerol-3-phosphate acyltransferase epsilon
4. Cytidine triphosphate + PA(i-13:0/i-12:0) => Pyrophosphate + CDP-DG(i-13:0/i-12:0); catalyst: Phosphatidate cytidylyltransferase 2
5. CDP-DG(i-13:0/i-12:0) + Glycerol 3-phosphate => PGP(i-13:0/i-12:0) + Cytidine monophosphate; catalyst: CDP-diacylglycerol--glycerol-3-phosphate 3-phosphatidyltransferase, mitochondrial

References
PMID 16305752, PMID 16276094, PMID 19393038